Starch and sucrose metabolism in Pseudomonas putida B6 2
Subsystem of AGORA2 Pseudomonas putida B6 2, a genome-scale metabolic model of Pseudomonas putida B6 2, version 2.01. It holds 8 reactions and 6 genes.
Reactions are grouped by the subsystem they have in other AGORA2 strains.

1. 1,4-beta-D-Glucan glucohydrolase, reversible (BGLAr), EC 3.2.1.21
   cellobiose + H2O ⇌ 2 beta D-glucose  (cytoplasm)
   Genes: KKK_RS21225

2. glycogen synthase (ADPGlc) (GLCS1), EC 2.4.1.21
   ADP alpha-D-glucoside(2-) → ADP + Glycogen + H+  (cytoplasm)
   Genes: KKK_RS04875

3. glycogen phosphorylase (GLCP)
   Glycogen + phosphate → D-Glucose 1-phosphate  (cytoplasm)
   Genes: KKK_RS24305

4. maltose trehalose isomerase (MTI), EC 5.4.99.16
   Trehalose ⇌ Maltose  (cytoplasm)
   Genes: KKK_RS04830 or KKK_RS13980

5. Amylomaltase (maltotriose) (AMALT1), EC 2.4.1.25
   Maltose + maltotriose → D-glucose + Maltotetraose  (cytoplasm)
   Genes: KKK_RS04865

6. Amylomaltase (maltotetraose) (AMALT2), EC 2.4.1.25
   Maltose + Maltotetraose → D-glucose + maltopentaose  (cytoplasm)
   Genes: KKK_RS04865

7. Amylomaltase (maltopentaose) (AMALT3), EC 2.4.1.25
   Maltose + maltopentaose → D-glucose + Maltohexaose  (cytoplasm)
   Genes: KKK_RS04865

8. Amylomaltase (maltohexaose) (AMALT4), EC 2.4.1.25
   Maltose + Maltohexaose → D-glucose + maltoheptaose  (cytoplasm)
   Genes: KKK_RS04865

Genes: KKK_RS04865, KKK_RS21225, KKK_RS24305, KKK_RS04875, KKK_RS04830, KKK_RS13980